Escherichia_coli_str__K-12_substr__MG1655_SEED_model (Waschina/gapseqEval): Porphyrin and chlorophyll metabolism
Organism: Escherichia coli
23 reactions and 17 genes.
The model file names no subsystems; reactions are grouped by the subsystem or pathway that their identifiers have in BiGG, VMH, KEGG or MetaCyc, so a group may be only a fragment of its pathway.

1. Uroporphyrinogen I carboxy-lyase (rxn03384_c0), EC 4.1.1.37
   4 H+ + UroporphyrinogenI <-> 4 CO2 + CoproporphyrinogenI  (cytosol_0)
   Genes: fig|511145.696.peg.4372

2. ATP:cob(I)yrinic acid-a,c-diamide Cobeta-adenosyltransferase (rxn03535_c0), EC 2.5.1.17
   ATP + H+ + Cob(I)yrinate diamide <-> Triphosphate + Adenosyl cobyrinate diamide  (cytosol_0)
   Genes: fig|511145.696.peg.2595

3. ATP:cobinamide Cobeta-adenosyltransferase (rxn05029_c0), EC 2.5.1.17
   ATP + H+ + Cobinamide <-> Triphosphate + Adenosyl cobinamide  (cytosol_0)
   Genes: fig|511145.696.peg.2595

4. Adenosyl cobinamide kinase (rxn03536_c0), EC 2.7.1.156
   ATP + Adenosyl cobinamide <-> ADP + H+ + Adenosyl cobinamide phosphate  (cytosol_0)
   Genes: fig|511145.696.peg.1816 or fig|511145.696.peg.3861

5. Adenosyl cobinamide phosphate guanyltransferase (rxn03537_c0), EC 2.7.7.62
   GTP + Adenosyl cobinamide phosphate <-> PPi + H+ + Adenosylcobinamide-GDP  (cytosol_0)
   Genes: fig|511145.696.peg.1816

6. Adenosylcobalamin 5'-phosphate synthase (rxn03538_c0), EC 2.7.8.26
   alpha-Ribazole + Adenosylcobinamide-GDP <-> H+ + GMP + Calomide  (cytosol_0)
   Genes: fig|511145.696.peg.1817

7. rxn04413 (rxn04413_c0), EC 2.7.1.156
   GTP + Adenosyl cobinamide <-> GDP + H+ + Adenosyl cobinamide phosphate  (cytosol_0)
   Genes: fig|511145.696.peg.1816 or fig|511145.696.peg.3861

8. 5 aminolevulinate hydro lyase adding 5 aminolevulinate and cyclizing porphobilinogen forming (rxn00029_c0), EC 4.2.1.24
   2 5-Aminolevulinate -> 2 H2O + H+ + Porphobilinogen  (cytosol_0)
   Genes: fig|511145.696.peg.3539

9. porphobilinogen 4 2 carboxyethyl 3 carboxymethylpyrrol 2 ylmethyltransferase hydrolysing (rxn00060_c0), EC 2.5.1.61, 4.3.1.8
   H2O + 4 Porphobilinogen -> 4 NH3 + Hydroxymethylbilane  (cytosol_0)
   Genes: fig|511145.696.peg.4565

10. Hydroxymethylbilane hydro-lyase(cyclizing) (rxn02264_c0), EC 4.2.1.75
   Hydroxymethylbilane <-> H2O + UroporphyrinogenIII  (cytosol_0)
   Genes: fig|511145.696.peg.4566 or fig|511145.696.peg.3576

11. Uroporphyrinogen-III carboxy-lyase (rxn02288_c0), EC 4.1.1.37
   4 H+ + UroporphyrinogenIII <-> 4 CO2 + CoproporphyrinogenIII  (cytosol_0)
   Genes: fig|511145.696.peg.4372

12. coproporphyrinogen III S adenosyl L methionine oxidoreductasedecarboxylating (rxn04704_c0), EC 1.3.98.3, 1.3.99.22
   2 S-Adenosyl-L-methionine + CoproporphyrinogenIII <-> 2 CO2 + 2 L-Methionine + ProtoporphyrinogenIX + 2 5'-Deoxyadenosine  (cytosol_0)
   Genes: fig|511145.696.peg.4506

13. Coproporphyrinogen:oxygen oxidoreductase(decarboxylating) (rxn02303_c0), EC 1.3.3.3
   O2 + 2 H+ + CoproporphyrinogenIII <-> 2 H2O + 2 CO2 + ProtoporphyrinogenIX  (cytosol_0)
   Genes: fig|511145.696.peg.1336

14. precorrin-8X methylmutase (rxn04052_c0), EC 5.4.1.2, 5.4.99.60
   2 H+ + Cobalt-precorrin 8 <-> Cobyrinate  (cytosol_0)
   Genes: fig|511145.696.peg.3206

15. Nicotinate nucleotide dimethylbenzimidazole phospho D ribosyltransferase (rxn02897_c0), EC 2.4.2.21
   Nicotinate ribonucleotide + Dimethylbenzimidazole <-> H+ + Niacin + alpha-Ribazole 5'-phosphate  (cytosol_0)
   Genes: fig|511145.696.peg.1818

16. alpha-ribazole 5-phosphate phosphatase (rxn03150_c0), EC 3.1.3.73
   H2O + alpha-Ribazole 5'-phosphate -> Phosphate + alpha-Ribazole  (cytosol_0)
   Genes: fig|511145.696.peg.3249

17. Precorrin 8X 11,12-methylmutase (rxn03512_c0), EC 5.4.1.2, 5.4.99.61
   3 H+ + Precorrin 8 <-> Hydrogenobyrinate  (cytosol_0)
   Genes: fig|511145.696.peg.3206

18. Fe(II):oxygen oxidoreductase (rxn00056_c0), EC 1.16.3.1
   2 H2O + 4 fe3 -> O2 + 4 Fe2+ + 4 H+  (cytosol_0)
   Genes: unknown gene

19. protoheme ferro lyase protoporphyrin forming (rxn00224_c0), EC 4.99.1.1
   Protoporphyrin + Fe2+ <-> Heme + 2 H+  (cytosol_0)
   Genes: fig|511145.696.peg.3429

20. S-Adenosyl-L-methionine:uroporphyrin-III C-methyltransferase (rxn02056_c0), EC 4.99.1.4
   Fe2+ + Sirohydrochlorin -> Siroheme + 2 H+  (cytosol_0)
   Genes: unknown gene

21. S-Adenosyl-L-methionine:uroporphyrin-III C-methyltransferase (rxn02774_c0), EC 1.3.1.76
   Precorrin 2 + NAD -> NADH + 2 H+ + Sirohydrochlorin  (cytosol_0)
   Genes: unknown gene

22. L-Glutamate:tRNA(Glu) ligase (AMP-forming) (rxn06937_c0), EC 6.1.1.17, 6.1.1.24
   ATP + L-Glutamate + tRNA-Glu -> PPi + AMP + H+ + L-Glutamyl-tRNA-Glu  (cytosol_0)
   Genes: fig|511145.696.peg.1371

23. L glutamate semialdehyde NADP plus oxidoreductaseL glutamyl tRNAGlu forming (rxn06591_c0), EC 1.2.1.70
   NADPH + H+ + L-Glutamyl-tRNA-Glu <-> NADP + L-Glutamate1-semialdehyde + tRNA-Glu  (cytosol_0)
   Genes: fig|511145.696.peg.2660